Pathway: Biosynthesis of secondary metabolites - Planococcus shenhongbingii (part 1 of 2)
KEGG pathway pshe01110
Organism: Planococcus shenhongbingii (Prokaryotes > Bacteria > Bacilli > Planococcus)
Genes are placed on KEGG's reference pathway by orthology. The organism may not use every step.
Only part of this genome's gene assignments is listed here.
Class: Pathway map

Valine/isoleucine biosynthesis, pyruvate => valine / 2-oxobutanoate => isoleucine (module M00019, complete in this genome)
Step 1: Pyruvate <=> (S)-2-Acetolactate. (S)-2-Acetolactate + CO2 <=> 2 Pyruvate (R00226, EC 2.2.1.6). Catalysed by acetolactate synthase I/II/III large subunit: ilvB (QWY16_00630), QWY16_03335; acetolactate synthase I/III small subunit: ilvN (QWY16_00635).
Step 2: (S)-2-Acetolactate <=> 3-Hydroxy-3-methyl-2-oxobutanoic acid (R05071, EC 1.1.1.86). Catalysed by ketol-acid reductoisomerase: ilvC (QWY16_00640).
Step 3: 3-Hydroxy-3-methyl-2-oxobutanoic acid <=> (R)-2,3-Dihydroxy-3-methylbutanoate. (R)-2,3-Dihydroxy-3-methylbutanoate + NADP+ <=> 3-Hydroxy-3-methyl-2-oxobutanoic acid + NADPH + H+ (R04440, EC 1.1.1.86). Catalysed by ketol-acid reductoisomerase: ilvC.
* Alternative to steps 2-3: (S)-2-Acetolactate => (R)-2,3-Dihydroxy-3-methylbutanoate. (R)-2,3-Dihydroxy-3-methylbutanoate + NADP+ <=> (S)-2-Acetolactate + NADPH + H+ (R04439, EC 1.1.1.86). Catalysed by ketol-acid reductoisomerase: ilvC.
Step 4: (R)-2,3-Dihydroxy-3-methylbutanoate <=> 3-Methyl-2-oxobutanoic acid. (R)-2,3-Dihydroxy-3-methylbutanoate <=> 3-Methyl-2-oxobutanoic acid + H2O (R04441, EC 4.2.1.9). Catalysed by dihydroxy-acid dehydratase: ilvD (QWY16_04970).
Step 5: 3-Methyl-2-oxobutanoic acid <=> L-Valine. L-Valine + 2-Oxoglutarate <=> 3-Methyl-2-oxobutanoic acid + L-Glutamate (R01214, EC 2.6.1.42). Catalysed by branched-chain amino acid aminotransferase: ilvE (QWY16_00625), QWY16_18735.
Step 6: New starting compound: 2-Oxobutanoate <=> (S)-2-Aceto-2-hydroxybutanoate. Pyruvate + 2-Oxobutanoate <=> (S)-2-Aceto-2-hydroxybutanoate + CO2 (R08648, EC 2.2.1.6). Catalysed by acetolactate synthase I/II/III large subunit: ilvB, QWY16_03335; acetolactate synthase I/III small subunit: ilvN.
Step 7: (S)-2-Aceto-2-hydroxybutanoate <=> (R)-3-Hydroxy-3-methyl-2-oxopentanoate (R05069, EC 1.1.1.86). Catalysed by ketol-acid reductoisomerase: ilvC.
Step 8: (R)-3-Hydroxy-3-methyl-2-oxopentanoate <=> (R)-2,3-Dihydroxy-3-methylpentanoate. (R)-2,3-Dihydroxy-3-methylpentanoate + NADP+ <=> (R)-3-Hydroxy-3-methyl-2-oxopentanoate + NADPH + H+ (R05068, EC 1.1.1.86). Catalysed by ketol-acid reductoisomerase: ilvC.
Step 9: (R)-2,3-Dihydroxy-3-methylpentanoate <=> (S)-3-Methyl-2-oxopentanoic acid. (R)-2,3-Dihydroxy-3-methylpentanoate <=> (S)-3-Methyl-2-oxopentanoic acid + H2O (R05070, EC 4.2.1.9). Catalysed by dihydroxy-acid dehydratase: ilvD.
Step 10: (S)-3-Methyl-2-oxopentanoic acid <=> L-Isoleucine. L-Isoleucine + 2-Oxoglutarate <=> (S)-3-Methyl-2-oxopentanoic acid + L-Glutamate (R02199, EC 2.6.1.42). Catalysed by branched-chain amino acid aminotransferase: ilvE, QWY16_18735.

Histidine biosynthesis, PRPP => histidine (module M00026, complete in this genome)
Step 1: 5-Phospho-alpha-D-ribose 1-diphosphate <=> 1-(5-Phospho-D-ribosyl)-ATP. 1-(5-Phospho-D-ribosyl)-ATP + Diphosphate <=> ATP + 5-Phospho-alpha-D-ribose 1-diphosphate (R01071, EC 2.4.2.17). Catalysed by ATP phosphoribosyltransferase: hisG (QWY16_06030); ATP phosphoribosyltransferase regulatory subunit: QWY16_06025.
Step 2: 1-(5-Phospho-D-ribosyl)-ATP <=> Phosphoribosyl-AMP. 1-(5-Phospho-D-ribosyl)-ATP + H2O <=> Phosphoribosyl-AMP + Diphosphate (R04035, EC 3.6.1.31). Catalysed by phosphoribosyl-AMP cyclohydrolase / phosphoribosyl-ATP pyrophosphohydrolase: hisIE (QWY16_06060).
Step 3: Phosphoribosyl-AMP <=> 5-(5-Phospho-D-ribosylaminoformimino)-1-(5-phosphoribosyl)-imidazole-4-carboxamide. Phosphoribosyl-AMP + H2O <=> 5-(5-Phospho-D-ribosylaminoformimino)-1-(5-phosphoribosyl)-imidazole-4-carboxamide (R04037, EC 3.5.4.19). Catalysed by phosphoribosyl-AMP cyclohydrolase / phosphoribosyl-ATP pyrophosphohydrolase: hisIE.
Step 4: 5-(5-Phospho-D-ribosylaminoformimino)-1-(5-phosphoribosyl)-imidazole-4-carboxamide <=> N-(5'-Phospho-D-1'-ribulosylformimino)-5-amino-1-(5''-phospho-D-ribosyl)-4-imidazolecarboxamide (R04640, EC 5.3.1.16). Catalysed by phosphoribosylformimino-5-aminoimidazole carboxamide ribotide isomerase: hisA (QWY16_06050).
Step 5: N-(5'-Phospho-D-1'-ribulosylformimino)-5-amino-1-(5''-phospho-D-ribosyl)-4-imidazolecarboxamide <=> D-erythro-1-(Imidazol-4-yl)glycerol 3-phosphate. N-(5'-Phospho-D-1'-ribulosylformimino)-5-amino-1-(5''-phospho-D-ribosyl)-4-imidazolecarboxamide + L-Glutamine <=> D-erythro-1-(Imidazol-4-yl)glycerol 3-phosphate + 1-(5'-Phosphoribosyl)-5-amino-4-imidazolecarboxamide + L-Glutamate (R04558, EC 4.3.2.10). Catalysed by imidazole glycerol-phosphate synthase subunit HisF: hisF (QWY16_06055); imidazole glycerol-phosphate synthase subunit HisH: hisH (QWY16_06045).
Step 6: D-erythro-1-(Imidazol-4-yl)glycerol 3-phosphate <=> 3-(Imidazol-4-yl)-2-oxopropyl phosphate. D-erythro-1-(Imidazol-4-yl)glycerol 3-phosphate <=> 3-(Imidazol-4-yl)-2-oxopropyl phosphate + H2O (R03457, EC 4.2.1.19). Catalysed by imidazoleglycerol-phosphate dehydratase: hisB (QWY16_06040).
Step 7: 3-(Imidazol-4-yl)-2-oxopropyl phosphate <=> L-Histidinol phosphate. L-Histidinol phosphate + 2-Oxoglutarate <=> 3-(Imidazol-4-yl)-2-oxopropyl phosphate + L-Glutamate (R03243, EC 2.6.1.9). Catalysed by histidinol-phosphate aminotransferase: hisC (QWY16_01315).
Step 8: L-Histidinol phosphate <=> L-Histidinol. L-Histidinol phosphate + H2O <=> L-Histidinol + Orthophosphate (R03013, EC 3.1.3.15). Catalysed by histidinol-phosphatase (PHP family): QWY16_04105, hisJ (QWY16_07005).
Step 9: L-Histidinol <=> L-Histidinal. L-Histidinol + NAD+ <=> L-Histidinal + NADH + H+ (R03012, EC 1.1.1.23). Catalysed by histidinol dehydrogenase: hisD (QWY16_06035).
Step 10: L-Histidinal <=> L-Histidine. L-Histidinal + H2O + NAD+ <=> L-Histidine + NADH + H+ (R01163, EC 1.1.1.23). Catalysed by histidinol dehydrogenase: hisD.

Riboflavin biosynthesis, plants and bacteria, GTP => riboflavin/FMN/FAD (module M00125, complete in this genome)
Step 1: GTP <=> 2,5-Diamino-6-(5-phospho-D-ribosylamino)pyrimidin-4(3H)-one. GTP + 4 H2O <=> Formate + 2,5-Diamino-6-(5-phospho-D-ribosylamino)pyrimidin-4(3H)-one + 2 Orthophosphate (R00425, EC 3.5.4.25). Catalysed by GTP cyclohydrolase II: QWY16_01355; 3,4-dihydroxy 2-butanone 4-phosphate synthase / GTP cyclohydrolase II: QWY16_16690.
Step 2: 2,5-Diamino-6-(5-phospho-D-ribosylamino)pyrimidin-4(3H)-one <=> 5-Amino-6-(5'-phosphoribosylamino)uracil. 2,5-Diamino-6-(5-phospho-D-ribosylamino)pyrimidin-4(3H)-one + H2O <=> 5-Amino-6-(5'-phosphoribosylamino)uracil + Ammonia (R03459, EC 3.5.4.26). Catalysed by diaminohydroxyphosphoribosylaminopyrimidine deaminase / 5-amino-6-(5-phosphoribosylamino)uracil reductase: ribD (QWY16_01350).
Step 3: 5-Amino-6-(5'-phosphoribosylamino)uracil <=> 5-Amino-6-(5'-phospho-D-ribitylamino)uracil. 5-Amino-6-(5'-phospho-D-ribitylamino)uracil + NADP+ <=> 5-Amino-6-(5'-phosphoribosylamino)uracil + NADPH + H+ (R03458, EC 1.1.1.193). Catalysed by diaminohydroxyphosphoribosylaminopyrimidine deaminase / 5-amino-6-(5-phosphoribosylamino)uracil reductase: ribD.
Step 4: 5-Amino-6-(5'-phospho-D-ribitylamino)uracil <=> 5-Amino-6-(1-D-ribitylamino)uracil. 5-Amino-6-(5'-phospho-D-ribitylamino)uracil + H2O <=> 5-Amino-6-(1-D-ribitylamino)uracil + Orthophosphate (R07280, EC 3.1.3.104). Catalysed by 5-amino-6-(5-phospho-D-ribitylamino)uracil phosphatase: QWY16_13880.
Step 5: New starting compound: D-Ribulose 5-phosphate <=> L-3,4-Dihydroxybutan-2-one 4-phosphate. D-Ribulose 5-phosphate <=> L-3,4-Dihydroxybutan-2-one 4-phosphate + Formate (R07281, EC 4.1.99.12). Catalysed by 3,4-dihydroxy 2-butanone 4-phosphate synthase / GTP cyclohydrolase II: QWY16_16690.
Step 6: 5-Amino-6-(1-D-ribitylamino)uracil + L-3,4-Dihydroxybutan-2-one 4-phosphate <=> 6,7-Dimethyl-8-(D-ribityl)lumazine. 5-Amino-6-(1-D-ribitylamino)uracil + L-3,4-Dihydroxybutan-2-one 4-phosphate <=> 6,7-Dimethyl-8-(D-ribityl)lumazine + 2 H2O + Orthophosphate (R04457, EC 2.5.1.78). Catalysed by 6,7-dimethyl-8-ribityllumazine synthase: ribE (QWY16_16685).
Step 7: 6,7-Dimethyl-8-(D-ribityl)lumazine <=> Riboflavin. 2 6,7-Dimethyl-8-(D-ribityl)lumazine <=> Riboflavin + 5-Amino-6-(1-D-ribitylamino)uracil (R00066, EC 2.5.1.9). Catalysed by riboflavin synthase: ribE (QWY16_16695).
Step 8: Riboflavin <=> FMN. ATP + Riboflavin <=> ADP + FMN (R00549, EC 2.7.1.26). Catalysed by riboflavin kinase / FMN adenylyltransferase: QWY16_03580, QWY16_10555, QWY16_12665, QWY16_17815.
Step 9: FMN <=> FAD. ATP + FMN <=> Diphosphate + FAD (R00161, EC 2.7.7.2). Catalysed by riboflavin kinase / FMN adenylyltransferase: QWY16_03580, QWY16_10555, QWY16_12665, QWY16_17815.

Menaquinone biosynthesis, chorismate (+ polyprenyl-PP) => menaquinol (module M00116, complete in this genome)
Step 1: Chorismate <=> Isochorismate (R01717, EC 5.4.4.2). Catalysed by menaquinone-specific isochorismate synthase: QWY16_06660.
Step 2: Isochorismate <=> 2-Succinyl-5-enolpyruvyl-6-hydroxy-3-cyclohexene-1-carboxylate. Isochorismate + 2-Oxoglutarate <=> 2-Succinyl-5-enolpyruvyl-6-hydroxy-3-cyclohexene-1-carboxylate + CO2 (R08165, EC 2.2.1.9). Catalysed by 2-succinyl-5-enolpyruvyl-6-hydroxy-3-cyclohexene-1-carboxylate synthase: menD (QWY16_06665).
Step 3: 2-Succinyl-5-enolpyruvyl-6-hydroxy-3-cyclohexene-1-carboxylate <=> (1R,6R)-6-Hydroxy-2-succinylcyclohexa-2,4-diene-1-carboxylate. 2-Succinyl-5-enolpyruvyl-6-hydroxy-3-cyclohexene-1-carboxylate <=> (1R,6R)-6-Hydroxy-2-succinylcyclohexa-2,4-diene-1-carboxylate + Pyruvate (R08166, EC 4.2.99.20). Catalysed by 2-succinyl-6-hydroxy-2,4-cyclohexadiene-1-carboxylate synthase: menH (QWY16_06670).
Step 4: (1R,6R)-6-Hydroxy-2-succinylcyclohexa-2,4-diene-1-carboxylate <=> 2-Succinylbenzoate. 2-Succinylbenzoate + H2O <=> (1R,6R)-6-Hydroxy-2-succinylcyclohexa-2,4-diene-1-carboxylate (R04031, EC 4.2.1.113). Catalysed by o-succinylbenzoate synthase: menC (QWY16_06685), menC (QWY16_10295), menC (QWY16_17475).
Step 5: 2-Succinylbenzoate <=> 2-Succinylbenzoyl-CoA. ATP + 2-Succinylbenzoate + CoA <=> AMP + Diphosphate + 2-Succinylbenzoyl-CoA (R04030, EC 6.2.1.26). Catalysed by o-succinylbenzoate---CoA ligase: QWY16_06680.
Step 6: 2-Succinylbenzoyl-CoA <=> 1,4-Dihydroxy-2-naphthoyl-CoA. 2-Succinylbenzoyl-CoA <=> 1,4-Dihydroxy-2-naphthoyl-CoA + H2O (R07263, EC 4.1.3.36). Catalysed by naphthoate synthase: menB (QWY16_06675).
Step 7: 1,4-Dihydroxy-2-naphthoyl-CoA <=> 1,4-Dihydroxy-2-naphthoate. 1,4-Dihydroxy-2-naphthoyl-CoA + H2O <=> 1,4-Dihydroxy-2-naphthoate + CoA (R07262, EC 3.1.2.28). Catalysed by 1,4-dihydroxy-2-naphthoyl-CoA hydrolase: QWY16_01435.
Step 8: 1,4-Dihydroxy-2-naphthoate + all-trans-Polyprenyl diphosphate <=> Demethylmenaquinol. all-trans-Polyprenyl diphosphate + 1,4-Dihydroxy-2-naphthoate <=> Demethylmenaquinol + Diphosphate + CO2 (R10757, EC 2.5.1.74). Catalysed by 1,4-dihydroxy-2-naphthoate polyprenyltransferase: QWY16_09810.
Step 9: Demethylmenaquinol <=> Menaquinol. Demethylmenaquinol + S-Adenosyl-L-methionine <=> Menaquinol + S-Adenosyl-L-homocysteine (R09736, EC 2.1.1.163). Catalysed by demethylmenaquinone methyltransferase / 2-methoxy-6-polyprenyl-1,4-benzoquinol methylase: QWY16_12060.

C5 isoprenoid biosynthesis, non-mevalonate pathway (module M00096, complete in this genome)
Step 1: D-Glyceraldehyde 3-phosphate + Pyruvate <=> 1-Deoxy-D-xylulose 5-phosphate. Pyruvate + D-Glyceraldehyde 3-phosphate <=> 1-Deoxy-D-xylulose 5-phosphate + CO2 (R05636, EC 2.2.1.7). Catalysed by 1-deoxy-D-xylulose-5-phosphate synthase: dxs (QWY16_08610).
Step 2: 1-Deoxy-D-xylulose 5-phosphate <=> 2-C-Methyl-D-erythritol 4-phosphate. 2-C-Methyl-D-erythritol 4-phosphate + NADP+ <=> 1-Deoxy-D-xylulose 5-phosphate + NADPH + H+ (R05688, EC 1.1.1.267). Catalysed by 1-deoxy-D-xylulose-5-phosphate reductoisomerase: dxr (QWY16_12725).
Step 3: 2-C-Methyl-D-erythritol 4-phosphate <=> 4-(Cytidine 5'-diphospho)-2-C-methyl-D-erythritol. 2-C-Methyl-D-erythritol 4-phosphate + CTP <=> 4-(Cytidine 5'-diphospho)-2-C-methyl-D-erythritol + Diphosphate (R05633, EC 2.7.7.60). Catalysed by 2-C-methyl-D-erythritol 4-phosphate cytidylyltransferase: ispD (QWY16_00505).
Step 4: 4-(Cytidine 5'-diphospho)-2-C-methyl-D-erythritol <=> 2-Phospho-4-(cytidine 5'-diphospho)-2-C-methyl-D-erythritol. 4-(Cytidine 5'-diphospho)-2-C-methyl-D-erythritol + ATP <=> 2-Phospho-4-(cytidine 5'-diphospho)-2-C-methyl-D-erythritol + ADP (R05634, EC 2.7.1.148). Catalysed by 4-diphosphocytidyl-2-C-methyl-D-erythritol kinase: ispE (QWY16_00240).
Step 5: 2-Phospho-4-(cytidine 5'-diphospho)-2-C-methyl-D-erythritol <=> 2-C-Methyl-D-erythritol 2,4-cyclodiphosphate. 2-Phospho-4-(cytidine 5'-diphospho)-2-C-methyl-D-erythritol <=> 2-C-Methyl-D-erythritol 2,4-cyclodiphosphate + CMP (R05637, EC 4.6.1.12). Catalysed by 2-C-methyl-D-erythritol 2,4-cyclodiphosphate synthase: ispF (QWY16_00510).
Step 6: 2-C-Methyl-D-erythritol 2,4-cyclodiphosphate <=> 1-Hydroxy-2-methyl-2-butenyl 4-diphosphate. 2-C-Methyl-D-erythritol 2,4-cyclodiphosphate + 2 Reduced ferredoxin <=> 1-Hydroxy-2-methyl-2-butenyl 4-diphosphate + H2O + 2 Oxidized ferredoxin (R08689, EC 1.17.7.1). Catalysed by (E)-4-hydroxy-3-methylbut-2-enyl-diphosphate synthase: ispG (QWY16_08395). Alternatively: 1-Hydroxy-2-methyl-2-butenyl 4-diphosphate + H2O + Oxidized flavodoxin <=> 2-C-Methyl-D-erythritol 2,4-cyclodiphosphate + Reduced flavodoxin (R10859, EC 1.17.7.3). Catalysed by (E)-4-hydroxy-3-methylbut-2-enyl-diphosphate synthase: ispG.
Step 7: 1-Hydroxy-2-methyl-2-butenyl 4-diphosphate <=> Isopentenyl diphosphate. 1-Hydroxy-2-methyl-2-butenyl 4-diphosphate + 2 Reduced ferredoxin + 2 H+ <=> Isopentenyl diphosphate + 2 Oxidized ferredoxin + H2O (R05884, EC 1.17.7.4). Catalysed by 4-hydroxy-3-methylbut-2-en-1-yl diphosphate reductase: QWY16_08355.
Step 8: Isopentenyl diphosphate <=> Dimethylallyl diphosphate (R01123, EC 5.3.3.2). Catalysed by isopentenyl-diphosphate Delta-isomerase: fni (QWY16_12105).

Shikimate pathway, phosphoenolpyruvate + erythrose-4P => chorismate (module M00022, complete in this genome)
Step 1: Phosphoenolpyruvate + D-Erythrose 4-phosphate <=> 2-Dehydro-3-deoxy-D-arabino-heptonate 7-phosphate. Phosphoenolpyruvate + D-Erythrose 4-phosphate + H2O <=> 2-Dehydro-3-deoxy-D-arabino-heptonate 7-phosphate + Orthophosphate (R01826, EC 2.5.1.54). Catalysed by 3-deoxy-7-phosphoheptulonate synthase / chorismate mutase: QWY16_06925.
Step 2: 2-Dehydro-3-deoxy-D-arabino-heptonate 7-phosphate <=> 3-Dehydroquinate. 2-Dehydro-3-deoxy-D-arabino-heptonate 7-phosphate <=> 3-Dehydroquinate + Orthophosphate (R03083, EC 4.2.3.4). Catalysed by 3-dehydroquinate synthase: aroB (QWY16_12040).
Step 3: 3-Dehydroquinate <=> 3-Dehydroshikimate. 3-Dehydroquinate <=> 3-Dehydroshikimate + H2O (R03084, EC 4.2.1.10). Catalysed by 3-dehydroquinate dehydratase II: aroQ (QWY16_08555).
Step 4: 3-Dehydroshikimate <=> Shikimate. Shikimate + NADP+ <=> 3-Dehydroshikimate + NADPH + H+ (R02413, EC 1.1.1.25). Catalysed by shikimate dehydrogenase: aroE (QWY16_08135).
Step 5: Shikimate <=> Shikimate 3-phosphate. ATP + Shikimate <=> ADP + Shikimate 3-phosphate (R02412, EC 2.7.1.71). Catalysed by shikimate kinase: QWY16_01565, QWY16_08515.
Step 6: Shikimate 3-phosphate <=> 5-O-(1-Carboxyvinyl)-3-phosphoshikimate. Phosphoenolpyruvate + Shikimate 3-phosphate <=> Orthophosphate + 5-O-(1-Carboxyvinyl)-3-phosphoshikimate (R03460, EC 2.5.1.19). Catalysed by 3-phosphoshikimate 1-carboxyvinyltransferase: aroA (QWY16_12025).
Step 7: 5-O-(1-Carboxyvinyl)-3-phosphoshikimate <=> Chorismate. 5-O-(1-Carboxyvinyl)-3-phosphoshikimate <=> Chorismate + Orthophosphate (R01714, EC 4.2.3.5). Catalysed by chorismate synthase: aroC (QWY16_12045).

Glyoxylate cycle (module M00012, complete in this genome)
Step 1: Acetyl-CoA + Oxaloacetate <=> Citrate. Citrate + CoA <=> Acetyl-CoA + H2O + Oxaloacetate (R00351, EC 2.3.3.1, 2.3.3.5). Catalysed by citrate synthase: QWY16_00905; 2-methylcitrate synthase: citZ (QWY16_07260).
Step 2: Citrate <=> cis-Aconitate. Citrate <=> cis-Aconitate + H2O (R01325, EC 4.2.1.3). Catalysed by aconitate hydratase A / 2-methylisocitrate dehydratase: acnA (QWY16_08850).
Step 3: cis-Aconitate <=> Isocitrate. Isocitrate <=> cis-Aconitate + H2O (R01900, EC 4.2.1.3). Catalysed by aconitate hydratase A / 2-methylisocitrate dehydratase: acnA.
Step 4: Isocitrate <=> Glyoxylate. Isocitrate <=> Succinate + Glyoxylate (R00479, EC 4.1.3.1). Catalysed by isocitrate/methylisocitrate lyase: aceA (QWY16_14180).
Step 5: Acetyl-CoA + Glyoxylate <=> (S)-Malate. (S)-Malate + CoA <=> Acetyl-CoA + H2O + Glyoxylate (R00472, EC 2.3.3.9). Catalysed by malate synthase: aceB (QWY16_14185).
Step 6: (S)-Malate <=> Oxaloacetate. (S)-Malate + NAD+ <=> Oxaloacetate + NADH + H+ (R00342, EC 1.1.1.37). Catalysed by malate dehydrogenase: mdh (QWY16_07270).

Threonine biosynthesis, aspartate => homoserine => threonine (module M00018, complete in this genome)
Step 1: L-Aspartate <=> 4-Phospho-L-aspartate. ATP + L-Aspartate <=> ADP + 4-Phospho-L-aspartate (R00480, EC 2.7.2.4). Catalysed by aspartate kinase: QWY16_07485, QWY16_14165.
Step 2: 4-Phospho-L-aspartate <=> L-Aspartate 4-semialdehyde. L-Aspartate 4-semialdehyde + Orthophosphate + NADP+ <=> 4-Phospho-L-aspartate + NADPH + H+ (R02291, EC 1.2.1.11). Catalysed by aspartate-semialdehyde dehydrogenase: QWY16_12645.
Step 3: L-Aspartate 4-semialdehyde <=> L-Homoserine. L-Homoserine + NAD+ <=> L-Aspartate 4-semialdehyde + NADH + H+ (R01773, EC 1.1.1.3). Catalysed by homoserine dehydrogenase: QWY16_14160. Alternatively: L-Homoserine + NADP+ <=> L-Aspartate 4-semialdehyde + NADPH + H+ (R01775, EC 1.1.1.3). Catalysed by homoserine dehydrogenase: QWY16_14160.
Step 4: L-Homoserine <=> O-Phospho-L-homoserine. ATP + L-Homoserine <=> ADP + O-Phospho-L-homoserine (R01771, EC 2.7.1.39). Catalysed by homoserine kinase: thrB (QWY16_14150).
Step 5: O-Phospho-L-homoserine <=> L-Threonine. O-Phospho-L-homoserine + H2O <=> L-Threonine + Orthophosphate (R01466, EC 4.2.3.1). Catalysed by threonine synthase: thrC (QWY16_14155), QWY16_19090.

Pantothenate biosynthesis, valine/L-aspartate => pantothenate (module M00119, complete in this genome)
Step 1: L-Valine <=> 3-Methyl-2-oxobutanoic acid. Reaction R01214 (ilvE, QWY16_18735), as in step 5 of module M00019.
Step 2: 3-Methyl-2-oxobutanoic acid <=> 2-Dehydropantoate. 5,10-Methylenetetrahydrofolate + 3-Methyl-2-oxobutanoic acid + H2O <=> Tetrahydrofolate + 2-Dehydropantoate (R01226, EC 2.1.2.11). Catalysed by 3-methyl-2-oxobutanoate hydroxymethyltransferase: panB (QWY16_18490).
Step 3: 2-Dehydropantoate <=> (R)-Pantoate. (R)-Pantoate + NADP+ <=> 2-Dehydropantoate + NADPH + H+ (R02472, EC 1.1.1.169). Catalysed by 2-dehydropantoate 2-reductase: QWY16_03210, QWY16_13185.
Step 4: New starting compound: L-Aspartate <=> beta-Alanine. L-Aspartate <=> beta-Alanine + CO2 (R00489, EC 4.1.1.11). Catalysed by aspartate 1-decarboxylase: QWY16_11935.
Step 5: (R)-Pantoate + beta-Alanine <=> Pantothenate. ATP + (R)-Pantoate + beta-Alanine <=> AMP + Diphosphate + Pantothenate (R02473, EC 6.3.2.1). Catalysed by pantoate--beta-alanine ligase: panC (QWY16_11940).

Leucine biosynthesis, 2-oxoisovalerate => 2-oxoisocaproate (module M00432, complete in this genome)
Step 1: 3-Methyl-2-oxobutanoic acid + Acetyl-CoA <=> alpha-Isopropylmalate. alpha-Isopropylmalate + CoA <=> Acetyl-CoA + 3-Methyl-2-oxobutanoic acid + H2O (R01213, EC 2.3.3.13). Catalysed by 2-isopropylmalate synthase: QWY16_00645.
Step 2: alpha-Isopropylmalate <=> (2R,3S)-3-Isopropylmalate. alpha-Isopropylmalate <=> 2-Isopropylmaleate + H2O (R03968, EC 4.2.1.33). Catalysed by 3-isopropylmalate/(R)-2-methylmalate dehydratase large subunit: leuC (QWY16_00655); 3-isopropylmalate/(R)-2-methylmalate dehydratase small subunit: leuD (QWY16_00660). Then: (2R,3S)-3-Isopropylmalate <=> 2-Isopropylmaleate + H2O (R04001, EC 4.2.1.33). Catalysed by 3-isopropylmalate/(R)-2-methylmalate dehydratase large subunit: leuC; 3-isopropylmalate/(R)-2-methylmalate dehydratase small subunit: leuD.
Step 3: (2R,3S)-3-Isopropylmalate => 4-Methyl-2-oxopentanoate. (2R,3S)-3-Isopropylmalate + NAD+ <=> (2S)-2-Isopropyl-3-oxosuccinate + NADH + H+ (R04426, EC 1.1.1.85). Catalysed by 3-isopropylmalate dehydrogenase: leuB (QWY16_00650). Then: 4-Methyl-2-oxopentanoate + CO2 <=> (2S)-2-Isopropyl-3-oxosuccinate (R01652). Non-enzymatic.

C10-C20 isoprenoid biosynthesis, bacteria (module M00364, complete in this genome)
Step 1: Dimethylallyl diphosphate + Isopentenyl diphosphate <=> Geranyl diphosphate. Dimethylallyl diphosphate + Isopentenyl diphosphate <=> Diphosphate + Geranyl diphosphate (R01658, EC 2.5.1.1). Catalysed by geranylgeranyl diphosphate synthase, type II: QWY16_08605.
Step 2: Geranyl diphosphate + Isopentenyl diphosphate <=> trans,trans-Farnesyl diphosphate. Geranyl diphosphate + Isopentenyl diphosphate <=> Diphosphate + trans,trans-Farnesyl diphosphate (R02003, EC 2.5.1.10). Catalysed by geranylgeranyl diphosphate synthase, type II: QWY16_08605.
Step 3: trans,trans-Farnesyl diphosphate + Isopentenyl diphosphate <=> Geranylgeranyl diphosphate. trans,trans-Farnesyl diphosphate + Isopentenyl diphosphate <=> Diphosphate + Geranylgeranyl diphosphate (R02061, EC 2.5.1.29). Catalysed by geranylgeranyl diphosphate synthase, type II: QWY16_08605.

Cysteine biosynthesis, serine => cysteine (module M00021, complete in this genome)
Step 1: L-Serine <=> O-Acetyl-L-serine. L-Serine + Acetyl-CoA <=> O-Acetyl-L-serine + CoA (R00586, EC 2.3.1.30). Catalysed by serine O-acetyltransferase: cysE (QWY16_00520).
Step 2: O-Acetyl-L-serine + Hydrogen sulfide <=> L-Cysteine. O-Acetyl-L-serine + Hydrogen sulfide <=> L-Cysteine + Acetate (R00897, EC 2.5.1.47). Catalysed by cysteine synthase: cysK (QWY16_00360).

Heme biosynthesis, plants and bacteria, glutamate => heme (module M00121, partly present)
Step 1: L-Glutamate <=> L-Glutamyl-tRNA(Glu). Reaction R05578.
Step 2: L-Glutamyl-tRNA(Glu) <=> (S)-4-Amino-5-oxopentanoate. L-Glutamyl-tRNA(Glu) + NADPH + H+ <=> (S)-4-Amino-5-oxopentanoate + tRNA(Glu) + NADP+ (R04109, EC 1.2.1.70). Catalysed by glutamyl-tRNA reductase: hemA (QWY16_07720).
Step 3: (S)-4-Amino-5-oxopentanoate <=> 5-Aminolevulinate. 5-Aminolevulinate <=> (S)-4-Amino-5-oxopentanoate (R02272, EC 5.4.3.8). Catalysed by glutamate-1-semialdehyde 2,1-aminomutase: QWY16_05425, hemL (QWY16_07745).
Step 4: 5-Aminolevulinate <=> Porphobilinogen. 2 5-Aminolevulinate <=> Porphobilinogen + 2 H2O (R00036, EC 4.2.1.24). Catalysed by porphobilinogen synthase: hemB (QWY16_07740).
Step 5: Porphobilinogen <=> Hydroxymethylbilane. 4 Porphobilinogen + H2O <=> Hydroxymethylbilane + 4 Ammonia (R00084, EC 2.5.1.61). Catalysed by hydroxymethylbilane synthase: hemC (QWY16_07730).
Step 6: Hydroxymethylbilane <=> Uroporphyrinogen III. Hydroxymethylbilane <=> Uroporphyrinogen III + H2O (R03165, EC 4.2.1.75). Catalysed by uroporphyrinogen-III synthase: QWY16_07735.
Step 7: Uroporphyrinogen III <=> Coproporphyrinogen III. Uroporphyrinogen III <=> Coproporphyrinogen III + 4 CO2 (R03197, EC 4.1.1.37). Catalysed by uroporphyrinogen decarboxylase: hemE (QWY16_05875).
Step 8: Coproporphyrinogen III <=> Protoporphyrinogen IX. Coproporphyrinogen III + 2 S-Adenosyl-L-methionine <=> Protoporphyrinogen IX + 2 CO2 + 2 L-Methionine + 2 5'-Deoxyadenosine (R06895, EC 1.3.98.3). Catalysed by oxygen-independent coproporphyrinogen III oxidase: hemW (QWY16_08200).
Step 9: Protoporphyrinogen IX <=> Protoporphyrin. Protoporphyrinogen IX + 3 Oxygen <=> Protoporphyrin + 3 Hydrogen peroxide (R03222, EC 1.3.3.4). Catalysed by protoporphyrinogen/coproporphyrinogen III oxidase: QWY16_01410, hemY (QWY16_05885).
Step 10: Protoporphyrin <=> Heme. Protoporphyrin + Fe2+ <=> Heme + 2 H+ (R00310, EC 4.98.1.1). Catalysed by protoporphyrin/coproporphyrin ferrochelatase: hemH (QWY16_05880).

Lysine biosynthesis, DAP aminotransferase pathway, aspartate => lysine (module M00527, partly present)
Step 1: L-Aspartate <=> 4-Phospho-L-aspartate. Reaction R00480 (QWY16_07485, QWY16_14165), as in step 1 of module M00018.
Step 2: 4-Phospho-L-aspartate <=> L-Aspartate 4-semialdehyde. Reaction R02291 (QWY16_12645), as in step 2 of module M00018.
Step 3: L-Aspartate 4-semialdehyde <=> (2S,4S)-4-Hydroxy-2,3,4,5-tetrahydrodipicolinate. L-Aspartate 4-semialdehyde + Pyruvate <=> (2S,4S)-4-Hydroxy-2,3,4,5-tetrahydrodipicolinate + H2O (R10147, EC 4.3.3.7). Catalysed by 4-hydroxy-tetrahydrodipicolinate synthase: dapA (QWY16_17275).
Step 4: (2S,4S)-4-Hydroxy-2,3,4,5-tetrahydrodipicolinate <=> 2,3,4,5-Tetrahydrodipicolinate. 2,3,4,5-Tetrahydrodipicolinate + NAD+ + H2O <=> (2S,4S)-4-Hydroxy-2,3,4,5-tetrahydrodipicolinate + NADH + H+ (R04198, EC 1.17.1.8). Catalysed by 4-hydroxy-tetrahydrodipicolinate reductase: dapB (QWY16_11965). Alternatively: 2,3,4,5-Tetrahydrodipicolinate + NADP+ + H2O <=> (2S,4S)-4-Hydroxy-2,3,4,5-tetrahydrodipicolinate + NADPH + H+ (R04199, EC 1.17.1.8). Catalysed by 4-hydroxy-tetrahydrodipicolinate reductase: dapB.
Step 5: 2,3,4,5-Tetrahydrodipicolinate <=> LL-2,6-Diaminoheptanedioate. Reaction R07613.
Step 6: LL-2,6-Diaminoheptanedioate <=> meso-2,6-Diaminoheptanedioate (R02735, EC 5.1.1.7). Catalysed by diaminopimelate epimerase: dapF (QWY16_11495).
Step 7: meso-2,6-Diaminoheptanedioate <=> L-Lysine. meso-2,6-Diaminoheptanedioate <=> L-Lysine + CO2 (R00451, EC 4.1.1.20). Catalysed by diaminopimelate decarboxylase: lysA (QWY16_12235).

Tryptophan biosynthesis, chorismate => tryptophan (module M00023, partly present)
Step 1: Chorismate <=> Anthranilate. Chorismate + Ammonia <=> Anthranilate + Pyruvate + H2O (R00985, EC 4.1.3.27). Catalysed by anthranilate synthase component I: trpE (QWY16_01270); anthranilate synthase component II: QWY16_01275. Alternatively: Chorismate + L-Glutamine <=> Anthranilate + Pyruvate + L-Glutamate (R00986, EC 4.1.3.27). Catalysed by anthranilate synthase component I: trpE; anthranilate synthase component II: QWY16_01275.
Step 2: Anthranilate <=> N-(5-Phospho-D-ribosyl)anthranilate. N-(5-Phospho-D-ribosyl)anthranilate + Diphosphate <=> Anthranilate + 5-Phospho-alpha-D-ribose 1-diphosphate (R01073, EC 2.4.2.18). Catalysed by anthranilate phosphoribosyltransferase: trpD (QWY16_02390).
Step 3: N-(5-Phospho-D-ribosyl)anthranilate <=> 1-(2-Carboxyphenylamino)-1-deoxy-D-ribulose 5-phosphate. Reaction R03509.
Step 4: 1-(2-Carboxyphenylamino)-1-deoxy-D-ribulose 5-phosphate <=> Indoleglycerol phosphate. 1-(2-Carboxyphenylamino)-1-deoxy-D-ribulose 5-phosphate <=> Indoleglycerol phosphate + CO2 + H2O (R03508, EC 4.1.1.48). Catalysed by indole-3-glycerol phosphate synthase: trpC (QWY16_02395).
Step 5: Indoleglycerol phosphate <=> L-Tryptophan. L-Serine + Indoleglycerol phosphate <=> L-Tryptophan + D-Glyceraldehyde 3-phosphate + H2O (R02722, EC 4.2.1.20). Catalysed by tryptophan synthase alpha chain: trpA (QWY16_02405); tryptophan synthase beta chain: trpB (QWY16_02400).

Ornithine-ammonia cycle (module M00978, partly present)
Step 1: Ammonia <=> L-Glutamine. ATP + L-Glutamate + Ammonia <=> ADP + Orthophosphate + L-Glutamine (R00253, EC 6.3.1.2). Catalysed by glutamine synthetase: glnA (QWY16_12490).
Step 2: L-Glutamine <=> Carbamoyl phosphate. 2 ATP + L-Glutamine + HCO3- + H2O <=> 2 ADP + Orthophosphate + L-Glutamate + Carbamoyl phosphate (R00575, EC 6.3.5.5). Catalysed by carbamoyl-phosphate synthase large subunit: QWY16_00305, carB (QWY16_13045); carbamoyl-phosphate synthase small subunit: QWY16_00310, QWY16_13050.
Step 3: Carbamoyl phosphate <=> L-Citrulline. Carbamoyl phosphate + L-Ornithine <=> Orthophosphate + L-Citrulline (R01398, EC 2.1.3.3). Catalysed by ornithine carbamoyltransferase: argF (QWY16_00300).
Step 4: L-Citrulline <=> N-(L-Arginino)succinate. ATP + L-Citrulline + L-Aspartate <=> AMP + Diphosphate + N-(L-Arginino)succinate (R01954, EC 6.3.4.5). Catalysed by argininosuccinate synthase: QWY16_08765.
Step 5: N-(L-Arginino)succinate <=> L-Arginine. N-(L-Arginino)succinate <=> Fumarate + L-Arginine (R01086, EC 4.3.2.1). Catalysed by argininosuccinate lyase: argH (QWY16_08770).
Step 6: L-Arginine <=> CO2 + Ammonia. Reaction R13308.

Phenylalanine biosynthesis, chorismate => phenylpyruvate => phenylalanine (module M00024, partly present)
Step 1: Chorismate <=> Prephenate (R01715, EC 5.4.99.5). Catalysed by chorismate mutase: aroH (QWY16_12035); chorismate mutase: QWY16_07920; 3-deoxy-7-phosphoheptulonate synthase / chorismate mutase: QWY16_06925.
Step 2: Prephenate <=> Phenylpyruvate. Prephenate <=> Phenylpyruvate + H2O + CO2 (R01373, EC 4.2.1.51). Catalysed by prephenate dehydratase: pheA (QWY16_07925).
Step 3: Phenylpyruvate <=> L-Phenylalanine. L-Phenylalanine + 2-Oxoglutarate <=> Phenylpyruvate + L-Glutamate (R00694, EC 2.6.1.1, 2.6.1.9). Catalysed by aspartate aminotransferase: QWY16_11915; histidinol-phosphate aminotransferase: hisC.

Trehalose biosynthesis, D-glucose-1P => trehalose (module M00565, partly present)
Step 1: D-Glucose 1-phosphate <=> ADP-glucose. ATP + D-Glucose 1-phosphate <=> Diphosphate + ADP-glucose (R00948, EC 2.7.7.27). Catalysed by glucose-1-phosphate adenylyltransferase: QWY16_01590, QWY16_01595.
Step 2: ADP-glucose <=> Amylose. ADP-glucose + Amylose <=> ADP + Amylose (R02421, EC 2.4.1.21). Catalysed by starch synthase: glgA (QWY16_01600).
Step 3: Amylose <=> Starch (R02110, EC 2.4.1.18). Catalysed by 1,4-alpha-glucan branching enzyme: glgB (QWY16_01585).
Step 4: Starch <=> Maltodextrin. Reaction R11261.
Step 5: Maltodextrin <=> 1-alpha-D-[(1->4)-alpha-D-Glucosyl](n-1)-alpha-D-glucopyranoside. Reaction R01824.
Step 6: 1-alpha-D-[(1->4)-alpha-D-Glucosyl](n-1)-alpha-D-glucopyranoside <=> alpha,alpha-Trehalose. Reaction R11256.

Further reactions
* trans,trans-Farnesyl diphosphate <=> Presqualene diphosphate. 2 trans,trans-Farnesyl diphosphate <=> Diphosphate + Presqualene diphosphate (R00702, EC 2.5.1.21, 2.5.1.96). Catalysed by farnesyl-diphosphate farnesyltransferase: QWY16_02605, QWY16_18200; 4,4'-diapophytoene synthase: QWY16_03920.
* Presqualene diphosphate <=> Squalene. Presqualene diphosphate + NADPH + H+ <=> Diphosphate + Squalene + NADP+ (R02872, EC 2.5.1.21). Catalysed by farnesyl-diphosphate farnesyltransferase: QWY16_02605, QWY16_18200.
* 3-Oxo-OPC8-CoA <=> OPC6-CoA. OPC6-CoA + Acetyl-CoA <=> CoA + 3-Oxo-OPC8-CoA (R07891, EC 2.3.1.16). Catalysed by acetyl-CoA acyltransferase: QWY16_02365, QWY16_06235.
* 3-Oxo-OPC6-CoA <=> OPC4-CoA. OPC4-CoA + Acetyl-CoA <=> CoA + 3-Oxo-OPC6-CoA (R07895, EC 2.3.1.16). Catalysed by acetyl-CoA acyltransferase: QWY16_02365, QWY16_06235.
* 3-Oxo-OPC4-CoA <=> (+)-7-Isojasmonic acid CoA. (+)-7-Isojasmonic acid CoA + Acetyl-CoA <=> CoA + 3-Oxo-OPC4-CoA (R07899, EC 2.3.1.16). Catalysed by acetyl-CoA acyltransferase: QWY16_02365, QWY16_06235.
* 15-cis-Phytoene <=> all-trans-Phytofluene. 15-cis-Phytoene + Acceptor <=> all-trans-Phytofluene + Reduced acceptor (R09692, EC 1.3.99.28, 1.3.99.29, 1.3.99.31). Catalysed by phytoene desaturase: crtI (QWY16_03915), crtI (QWY16_09220).
* all-trans-Phytofluene <=> all-trans-zeta-Carotene. all-trans-Phytofluene + Acceptor <=> all-trans-zeta-Carotene + Reduced acceptor (R04787, EC 1.3.99.28, 1.3.99.29, 1.3.99.31). Catalysed by phytoene desaturase: crtI.
* all-trans-zeta-Carotene <=> all-trans-Neurosporene. all-trans-zeta-Carotene + Reduced acceptor + Oxygen <=> all-trans-Neurosporene + 2 H2O + Acceptor (R04798, EC 1.3.99.26, 1.3.99.28, 1.3.99.31). Catalysed by phytoene desaturase: crtI.
* all-trans-Neurosporene <=> Lycopene. all-trans-Neurosporene + Reduced acceptor + Oxygen <=> Lycopene + Acceptor + 2 H2O (R04800, EC 1.3.99.26, 1.3.99.31). Catalysed by phytoene desaturase: crtI.
* Acetyl-CoA <=> Acetoacetyl-CoA. 2 Acetyl-CoA <=> CoA + Acetoacetyl-CoA (R00238, EC 2.3.1.16, 2.3.1.9). Catalysed by acetyl-CoA C-acetyltransferase: QWY16_12400, QWY16_15575, QWY16_18360; acetyl-CoA acyltransferase: QWY16_02365, QWY16_06235.
* (5S,6S)-6-Amino-5-hydroxycyclohexa-1,3-diene-1-carboxylate <=> (1R,6S)-6-Amino-5-oxocyclohex-2-ene-1-carboxylate (R09707, EC 5.3.3.17). Catalysed by trans-2,3-dihydro-3-hydroxyanthranilate isomerase: QWY16_04935.
* 2-Phosphoglycolate <=> Glycolate. 2-Phosphoglycolate + H2O <=> Glycolate + Orthophosphate (R01334, EC 3.1.3.18). Catalysed by phosphoglycolate phosphatase: QWY16_09910, QWY16_18850.
* Hydrogen peroxide <=> Oxygen. 2 Hydrogen peroxide <=> Oxygen + 2 H2O (R00009, EC 1.11.1.6). Catalysed by catalase: katA (QWY16_01415), QWY16_01745, QWY16_17095.
* Glyoxylate + L-Glutamate <=> 2-Oxoglutarate + Glycine. Glycine + 2-Oxoglutarate <=> Glyoxylate + L-Glutamate (R00372, EC 2.6.1.-). Catalysed by 2-aminoadipate transaminase: QWY16_04495, QWY16_09235.
* Glycine <=> L-Serine. 5,10-Methylenetetrahydrofolate + Glycine + H2O <=> Tetrahydrofolate + L-Serine (R00945, EC 2.1.2.1). Catalysed by glycine hydroxymethyltransferase: glyA (QWY16_15460).
* Hydroxypyruvate <=> D-Glycerate. D-Glycerate + NAD+ <=> Hydroxypyruvate + NADH + H+ (R01388, EC 1.1.1.26). Catalysed by glyoxylate reductase: QWY16_16030.
* Glycine <=> Ammonia. Glycine + Tetrahydrofolate + NAD+ <=> 5,10-Methylenetetrahydrofolate + Ammonia + CO2 + NADH + H+ (R01221, EC 1.4.1.27). Catalysed by glycine cleavage system P protein (glycine dehydrogenase) subunit 1: gcvPA (QWY16_08525); glycine cleavage system P protein (glycine dehydrogenase) subunit 2: gcvPB (QWY16_08530); dihydrolipoyl dehydrogenase: lpdA (QWY16_08670), lpdA (QWY16_12305), lpdA (QWY16_13395); glycine cleavage system T protein (aminomethyltransferase): gcvT (QWY16_08520); glycine cleavage system H protein: gcvH (QWY16_06250).
* 2-Methoxy-6-all-trans-polyprenyl-1,4-benzoquinol <=> 5-Methoxy-2-methyl-3-(all-trans-polyprenyl)benzene-1,4-diol. S-Adenosyl-L-methionine + 2-Methoxy-6-all-trans-polyprenyl-1,4-benzoquinol <=> S-Adenosyl-L-homocysteine + 5-Methoxy-2-methyl-3-(all-trans-polyprenyl)benzene-1,4-diol (R09737, EC 2.1.1.201). Catalysed by demethylmenaquinone methyltransferase / 2-methoxy-6-polyprenyl-1,4-benzoquinol methylase: QWY16_12060.
* D-Fructose 6-phosphate <=> D-Mannose 6-phosphate. D-Mannose 6-phosphate <=> D-Fructose 6-phosphate (R00772, EC 5.3.1.8). Catalysed by mannose-6-phosphate isomerase: manA (QWY16_14760); mannose-1-phosphate guanylyltransferase / mannose-6-phosphate isomerase: QWY16_14765.
* D-Mannose 1-phosphate <=> GDP-mannose. GTP + D-Mannose 1-phosphate <=> Diphosphate + GDP-mannose (R00885, EC 2.7.7.13). Catalysed by mannose-1-phosphate guanylyltransferase / mannose-6-phosphate isomerase: QWY16_14765.
* Anthraniloyl-CoA <=> 2-Methylquinolin-4-ol. Anthraniloyl-CoA + 2 Malonyl-CoA <=> 2-Methylquinolin-4-ol + 3 CO2 + 3 CoA (R12049, EC 2.3.1.-). Catalysed by acyl carrier protein: acpP (QWY16_12870).
* Indoleglycerol phosphate <=> Indole. Indoleglycerol phosphate <=> Indole + D-Glyceraldehyde 3-phosphate (R02340, EC 4.2.1.20). Catalysed by tryptophan synthase alpha chain: trpA; tryptophan synthase beta chain: trpB.
* L-Methionine <=> S-Adenosyl-L-methionine. Orthophosphate + Diphosphate + S-Adenosyl-L-methionine <=> ATP + L-Methionine + H2O (R00177, EC 2.5.1.6). Catalysed by S-adenosylmethionine synthetase: metK (QWY16_06740).
* D-Glucose 1-phosphate <=> dTDP-glucose. dTTP + D-Glucose 1-phosphate <=> Diphosphate + dTDP-glucose (R02328, EC 2.7.7.24). Catalysed by glucose-1-phosphate thymidylyltransferase: QWY16_15095.
* Fe-coproporphyrin III <=> Heme. Fe-coproporphyrin III + 2 Hydrogen peroxide <=> Heme + 2 CO2 + 4 H2O (R11522, EC 1.3.98.5). Catalysed by hydrogen peroxide-dependent heme synthase: QWY16_15700.
* L-Arogenate <=> L-Phenylalanine. L-Arogenate <=> L-Phenylalanine + H2O + CO2 (R00691, EC 4.2.1.51). Catalysed by prephenate dehydratase: pheA.
* Presqualene diphosphate <=> 4,4'-Diapophytoene. Presqualene diphosphate <=> 4,4'-Diapophytoene + Diphosphate (R09793, EC 2.5.1.96). Catalysed by 4,4'-diapophytoene synthase: QWY16_03920.
* trans,trans-Farnesyl diphosphate <=> di-trans,poly-cis-Undecaprenyl diphosphate. trans,trans-Farnesyl diphosphate + 8 Isopentenyl diphosphate <=> di-trans,poly-cis-Undecaprenyl diphosphate + 8 Diphosphate (R06447, EC 2.5.1.31). Catalysed by undecaprenyl diphosphate synthase: QWY16_12735.
* trans,trans-Farnesyl diphosphate <=> all-trans-Heptaprenyl diphosphate. trans,trans-Farnesyl diphosphate + 4 Isopentenyl diphosphate <=> all-trans-Heptaprenyl diphosphate + 4 Diphosphate (R09247, EC 2.5.1.30). Catalysed by heptaprenyl diphosphate synthase component 1: QWY16_12065; heptaprenyl diphosphate synthase component 2: hepT (QWY16_12055).
